Fatty acid biosynthesis in Lactobacillus helveticus
Subsystem of Lactobacillus helveticus strain LMG 22464 (Tjmoutinho/Lactobacillus), a genome-scale metabolic model of Lactobacillus helveticus. It holds 9 reactions and 2 genes.
The model file names no subsystems; reactions are grouped by the subsystem or pathway that their identifiers have in BiGG, VMH, KEGG or MetaCyc, so a group may be only a fragment of its pathway.

reaction | equation | compartment | EC | gene rule | PMID
Dodecanoyl-[acyl-carrier protein]:malonyl-CoA C-acyltransferase(decarboxylating, oxoacyl- and enoyl-reducing) | NADH + 2 H+ + (2E)-Dodecenoyl-[acp] -> NAD + Dodecanoyl-ACP | cytosol | 1.3.1.9, 2.3.1.86 | 1587__SBML_DOT SBML_DOT__peg_._545 | -
Decanoyl-[acyl-carrier protein]:malonyl-CoA C-acyltransferase(decarboxylating, oxoacyl- and enoyl-reducing) | NADH + 2 H+ + (2E)-Decenoyl-[acp] -> NAD + Decanoyl-ACP | cytosol | 1.3.1.9, 2.3.1.86 | 1587__SBML_DOT SBML_DOT__peg_._545 | -
Butyryl-[acyl-carrier protein]:malonyl-CoA C-acyltransferase(decarboxylating, oxoacyl- and enoyl-reducing) | NADH + 2 H+ + But-2-enoyl-[acyl-carrier protein] -> NAD + Butyryl-ACP | cytosol | 1.3.1.9, 2.3.1.86 | 1587__SBML_DOT SBML_DOT__peg_._545 | -
rxn07579 | NADH + H+ + (2E)-Octadecenoyl-[acp] <-> NAD + Stearoyl-[acyl-carrier protein] | cytosol | 1.3.1.-, 1.3.1.9 | 1587__SBML_DOT SBML_DOT__peg_._545 | -
Octanoyl-[acyl-carrier protein]:malonyl-CoA C-acyltransferase(decarboxylating, oxoacyl- and enoyl-reducing) | NADH + H+ + (2E)-Octenoyl-[acp] -> NAD + Octanoyl-ACP | cytosol | 1.3.1.9, 2.3.1.86 | 1587__SBML_DOT SBML_DOT__peg_._545 | -
Hexadecanoyl-[acyl-carrier protein]:malonyl-CoA C-acyltransferase(decarboxylating, oxoacyl- and enoyl-reducing) | NADH + H+ + (2E)-Hexadecenoyl-[acp] -> NAD + hexadecanoyl-acp | cytosol | 1.3.1.9, 2.3.1.86 | 1587__SBML_DOT SBML_DOT__peg_._545 | -
Tetradecanoyl-[acyl-carrier protein]:malonyl-CoA C-acyltransferase(decarboxylating, oxoacyl- and enoyl-reducing) | NADH + 2 H+ + (2E)-Tetradecenoyl-[acp] -> NAD + Myristoyl-ACP | cytosol | 1.3.1.9, 2.3.1.86 | 1587__SBML_DOT SBML_DOT__peg_._545 | -
Hexanoyl-[acyl-carrier protein]:malonyl-CoA C-acyltransferase(decarboxylating, oxoacyl- and enoyl-reducing) | NADH + H+ + (2E)-Hexenoyl-[acp] -> NAD + Hexanoyl-ACP | cytosol | 1.3.1.9, 2.3.1.86 | 1587__SBML_DOT SBML_DOT__peg_._545 | -
FabH | CoA + CO2 + Acetoacetyl-ACP -> Acetyl-CoA + Malonyl-acyl-carrierprotein- | cytosol | 2.3.1.180 | - | -